# Metabolic pathways - Legionella pneumophila subsp. pneumophila LPE509 (part 4 of 6)
KEGG pathway lpu01100
Organism: Legionella pneumophila subsp. pneumophila LPE509 (Prokaryotes > Bacteria > other Gammaproteobacteria > Legionella)
Derived from the reference map by orthology, which does not show that the pathway is active here.

Ketone body biosynthesis, acetyl-CoA => acetoacetate/3-hydroxybutyrate/acetone (module M00088, partly present)
Step 3: (S)-3-Hydroxy-3-methylglutaryl-CoA <=> Acetoacetate + Acetyl-CoA. Reaction R01360 (LPE509_01357), as in step 8 of module M00036.
Step 4: Acetoacetate <=> (R)-3-Hydroxybutanoate. (R)-3-Hydroxybutanoate + NAD+ <=> Acetoacetate + NADH + H+ (R01361, EC 1.1.1.30). Catalysed by 3-hydroxybutyrate dehydrogenase: LPE509_00775.
Step 5: From the product of step 3: Acetoacetate <=> Acetone. Acetoacetate <=> Acetone + CO2 (R01366, EC 4.1.1.4). Catalysed by acetoacetate decarboxylase: LPE509_02541.

Arginine biosynthesis, glutamate => acetylcitrulline => arginine (module M00845, partly present)
Step 1: L-Glutamate <=> N-Acetyl-L-glutamate. Reaction R00259. No gene is listed for this step.
Step 2: N-Acetyl-L-glutamate <=> N-Acetyl-L-glutamate 5-phosphate. Reaction R02649. No gene is listed for this step.
Step 3: N-Acetyl-L-glutamate 5-phosphate <=> N-Acetyl-L-glutamate 5-semialdehyde. Reaction R03443. No gene is listed for this step.
Step 4: N-Acetyl-L-glutamate 5-semialdehyde <=> N-Acetylornithine. N-Acetylornithine + 2-Oxoglutarate <=> N-Acetyl-L-glutamate 5-semialdehyde + L-Glutamate (R02283, EC 2.6.1.11). Catalysed by acetylornithine/N-succinyldiaminopimelate aminotransferase: LPE509_00037.
Step 5: N-Acetylornithine + Carbamoyl phosphate <=> N-Acetyl-L-citrulline. Reaction R07245. No gene is listed for this step.
Step 6: N-Acetyl-L-citrulline <=> L-Citrulline. N-Acetyl-L-citrulline + H2O <=> Acetate + L-Citrulline (R09107, EC 3.5.1.16). Catalysed by acetylornithine deacetylase: LPE509_02003.
Step 7: L-Citrulline + L-Aspartate <=> N-(L-Arginino)succinate. Reaction R01954 (LPE509_02723), as in step 2 of module M00844.
Step 8: N-(L-Arginino)succinate <=> L-Arginine + Fumarate. Reaction R01086 (LPE509_02722), as in step 3 of module M00844.

Adenine ribonucleotide degradation, AMP => Urate (module M00958, partly present)
Step 1: AMP <=> IMP. Reaction R00181. No gene is listed for this step.
Step 2: IMP <=> Inosine. IMP + H2O <=> Inosine + Orthophosphate (R01126, EC 3.1.3.5). Catalysed by 5'-nucleotidase: LPE509_00353; 5'/3'-nucleotidase: LPE509_01926.
Step 3: From the substrate of step 1: AMP <=> Adenosine. AMP + H2O <=> Adenosine + Orthophosphate (R00183, EC 3.1.3.5). Catalysed by 5'-nucleotidase: LPE509_00353; 5'/3'-nucleotidase: LPE509_01926.
Step 4: Adenosine <=> Inosine. Adenosine + H2O <=> Inosine + Ammonia (R01560, EC 3.5.4.4). Catalysed by adenosine deaminase: LPE509_02644, LPE509_02720; purine-nucleoside/S-methyl-5'-thioadenosine phosphorylase / adenosine deaminase: LPE509_01874.
Step 5: Inosine <=> Hypoxanthine. Inosine + Orthophosphate <=> Hypoxanthine + alpha-D-Ribose 1-phosphate (R01863, EC 2.4.2.1). Catalysed by purine-nucleoside phosphorylase: LPE509_01769; purine-nucleoside/S-methyl-5'-thioadenosine phosphorylase / adenosine deaminase: LPE509_01874.
Step 6: Hypoxanthine <=> Xanthine. Reaction R01768 or R01769. No gene is listed for this step.
Step 7: Xanthine <=> Urate. Reaction R02103 or R02107. No gene is listed for this step.

GABA (gamma-Aminobutyrate) shunt (module M00027, partly present)
Step 1: L-Glutamate <=> 4-Aminobutanoate. Reaction R00261. No gene is listed for this step.
Step 2: 4-Aminobutanoate <=> Succinate semialdehyde. 4-Aminobutanoate + 2-Oxoglutarate <=> Succinate semialdehyde + L-Glutamate (R01648, EC 2.6.1.19). Catalysed by 4-aminobutyrate aminotransferase / (S)-3-amino-2-methylpropionate transaminase / 5-aminovalerate transaminase: LPE509_02986.
Step 3: Succinate semialdehyde <=> Succinate. Succinate semialdehyde + NAD+ + H2O <=> Succinate + NADH + H+ (R00713, EC 1.2.1.16). Catalysed by succinate-semialdehyde dehydrogenase / glutarate-semialdehyde dehydrogenase: LPE509_01615. Alternatively: Succinate semialdehyde + NADP+ + H2O <=> Succinate + NADPH + H+ (R00714, EC 1.2.1.16, 1.2.1.79). Catalysed by succinate-semialdehyde dehydrogenase / glutarate-semialdehyde dehydrogenase: LPE509_01615.

C1-unit interconversion, prokaryotes (module M00140, partly present)
Step 1: Tetrahydrofolate <=> 5,10-Methylenetetrahydrofolate. 5,10-Methylenetetrahydrofolate + Glycine + H2O <=> Tetrahydrofolate + L-Serine (R00945, EC 2.1.2.1). Catalysed by glycine hydroxymethyltransferase: LPE509_02487.
Step 2: 5,10-Methylenetetrahydrofolate <=> 5,10-Methenyltetrahydrofolate. 5,10-Methylenetetrahydrofolate + NADP+ <=> 5,10-Methenyltetrahydrofolate + NADPH (R01220, EC 1.5.1.5). Catalysed by methylenetetrahydrofolate dehydrogenase (NADP+) / methenyltetrahydrofolate cyclohydrolase: LPE509_01909.
Step 3: 5,10-Methenyltetrahydrofolate <=> 10-Formyltetrahydrofolate. 5,10-Methenyltetrahydrofolate + H2O <=> 10-Formyltetrahydrofolate + H+ (R01655, EC 3.5.4.9). Catalysed by methylenetetrahydrofolate dehydrogenase (NADP+) / methenyltetrahydrofolate cyclohydrolase: LPE509_01909.
Step 4: 10-Formyltetrahydrofolate <=> Tetrahydrofolate. Reaction R00943. No gene is listed for this step.

Pantothenate biosynthesis, valine/L-aspartate => pantothenate (module M00119, partly present)
Step 1: L-Valine <=> 3-Methyl-2-oxobutanoic acid. Reaction R01214. No gene is listed for this step.
Step 2: 3-Methyl-2-oxobutanoic acid <=> 2-Dehydropantoate. 5,10-Methylenetetrahydrofolate + 3-Methyl-2-oxobutanoic acid + H2O <=> Tetrahydrofolate + 2-Dehydropantoate (R01226, EC 2.1.2.11). Catalysed by 3-methyl-2-oxobutanoate hydroxymethyltransferase: LPE509_00369.
Step 3: 2-Dehydropantoate <=> (R)-Pantoate. Reaction R02472. No gene is listed for this step.
Step 4: New starting compound: L-Aspartate <=> beta-Alanine. L-Aspartate <=> beta-Alanine + CO2 (R00489, EC 4.1.1.11). Catalysed by aspartate 1-decarboxylase: LPE509_00083.
Step 5: (R)-Pantoate + beta-Alanine <=> Pantothenate. ATP + (R)-Pantoate + beta-Alanine <=> AMP + Diphosphate + Pantothenate (R02473, EC 6.3.2.1). Catalysed by pantoate--beta-alanine ligase: LPE509_00368.

Arginine succinyltransferase pathway, arginine => glutamate (module M00879, partly present)
Step 1: L-Arginine <=> N2-Succinyl-L-arginine. Succinyl-CoA + L-Arginine <=> CoA + N2-Succinyl-L-arginine (R00832, EC 2.3.1.109). Catalysed by arginine N-succinyltransferase: LPE509_01487.
Step 2: N2-Succinyl-L-arginine <=> N2-Succinyl-L-ornithine. N2-Succinyl-L-arginine + 2 H2O <=> N2-Succinyl-L-ornithine + CO2 + 2 Ammonia (R04189, EC 3.5.3.23). Catalysed by succinylarginine dihydrolase: LPE509_01485.
Step 3: N2-Succinyl-L-ornithine <=> N-Succinyl-L-glutamate 5-semialdehyde. Reaction R04217. No gene is listed for this step.
Step 4: N-Succinyl-L-glutamate 5-semialdehyde <=> N-Succinyl-L-glutamate. N-Succinyl-L-glutamate 5-semialdehyde + NAD+ + H2O <=> N-Succinyl-L-glutamate + NADH + H+ (R05049, EC 1.2.1.71). Catalysed by succinylglutamic semialdehyde dehydrogenase: LPE509_01486.
Step 5: N-Succinyl-L-glutamate <=> L-Glutamate. Reaction R00411. No gene is listed for this step.

Guanine ribonucleotide degradation, GMP => Urate (module M00959, partly present)
Step 1: GMP <=> Guanosine. GMP + H2O <=> Guanosine + Orthophosphate (R01227, EC 3.1.3.5). Catalysed by 5'-nucleotidase: LPE509_00353; 5'/3'-nucleotidase: LPE509_01926.
Step 2: Guanosine <=> Guanine. Guanosine + Orthophosphate <=> Guanine + alpha-D-Ribose 1-phosphate (R02147, EC 2.4.2.1). Catalysed by purine-nucleoside phosphorylase: LPE509_01769; purine-nucleoside/S-methyl-5'-thioadenosine phosphorylase / adenosine deaminase: LPE509_01874.
Step 3: Guanine <=> Xanthine. Guanine + H2O <=> Xanthine + Ammonia (R01676, EC 3.5.4.3). Catalysed by guanine deaminase: LPE509_01197.
Step 4: Xanthine <=> Urate. Reaction R02103 or R02107. No gene is listed for this step.

Thiamine salvage pathway, HMP/HET => TMP (module M00899, partly present)
Step 1: 5-(2-Hydroxyethyl)-4-methylthiazole <=> 4-Methyl-5-(2-phosphooxyethyl)thiazole. Reaction R04448. No gene is listed for this step.
Step 2: New starting compound: 4-Amino-5-hydroxymethyl-2-methylpyrimidine <=> 4-Amino-2-methyl-5-(phosphooxymethyl)pyrimidine. ATP + 4-Amino-5-hydroxymethyl-2-methylpyrimidine <=> ADP + 4-Amino-2-methyl-5-(phosphooxymethyl)pyrimidine (R03471, EC 2.7.1.49). Catalysed by hydroxymethylpyrimidine kinase / phosphomethylpyrimidine kinase / thiamine-phosphate diphosphorylase: LPE509_01631.
Step 3: 4-Amino-2-methyl-5-(phosphooxymethyl)pyrimidine <=> 4-Amino-5-hydroxymethyl-2-methylpyrimidine diphosphate. ATP + 4-Amino-2-methyl-5-(phosphooxymethyl)pyrimidine <=> ADP + 4-Amino-5-hydroxymethyl-2-methylpyrimidine diphosphate (R04509, EC 2.7.4.7). Catalysed by hydroxymethylpyrimidine kinase / phosphomethylpyrimidine kinase / thiamine-phosphate diphosphorylase: LPE509_01631.
Step 4: 4-Amino-5-hydroxymethyl-2-methylpyrimidine diphosphate + 4-Methyl-5-(2-phosphooxyethyl)thiazole <=> Thiamin monophosphate. 4-Amino-5-hydroxymethyl-2-methylpyrimidine diphosphate + 4-Methyl-5-(2-phosphooxyethyl)thiazole <=> Diphosphate + Thiamin monophosphate (R03223, EC 2.5.1.3). Catalysed by hydroxymethylpyrimidine kinase / phosphomethylpyrimidine kinase / thiamine-phosphate diphosphorylase: LPE509_01631.

UDP-MurNAc biosynthesis, anhMurNAc => UDP-MurNAc (module M00996, partly present)
Step 1: 1,6-Anhydro-N-acetyl-beta-muramate <=> N-Acetylmuramic acid 6-phosphate. ATP + 1,6-Anhydro-N-acetyl-beta-muramate + H2O <=> ADP + N-Acetylmuramic acid 6-phosphate (R12755, EC 2.7.1.170). Catalysed by anhydro-N-acetylmuramic acid kinase: LPE509_01800.
Step 2: N-Acetylmuramic acid 6-phosphate <=> N-Acetylmuramate. Reaction R11785. No gene is listed for this step.
Step 3: N-Acetylmuramate <=> N-Acetylmuramic acid alpha-1-phosphate. N-Acetylmuramate + ATP <=> N-Acetylmuramic acid alpha-1-phosphate + ADP (R11024, EC 2.7.1.221). Catalysed by N-acetylmuramate 1-kinase: LPE509_02923.
Step 4: N-Acetylmuramic acid alpha-1-phosphate <=> UDP-N-acetylmuramate. N-Acetylmuramic acid alpha-1-phosphate + UTP <=> UDP-N-acetylmuramate + Diphosphate (R11025, EC 2.7.7.99). Catalysed by N-acetyl-alpha-D-muramate 1-phosphate uridylyltransferase: LPE509_02924.

Methionine degradation (module M00035, partly present)
Step 1: L-Methionine <=> S-Adenosyl-L-methionine. Orthophosphate + Diphosphate + S-Adenosyl-L-methionine <=> ATP + L-Methionine + H2O (R00177, EC 2.5.1.6). Catalysed by S-adenosylmethionine synthetase: LPE509_01158.
Step 2: S-Adenosyl-L-methionine <=> S-Adenosyl-L-homocysteine. Reaction R04858. No gene is listed for this step.
Step 3: S-Adenosyl-L-homocysteine <=> L-Homocysteine. S-Adenosyl-L-homocysteine + H2O <=> Adenosine + L-Homocysteine (R00192, EC 3.13.2.1). Catalysed by adenosylhomocysteinase: LPE509_00925, LPE509_01159.
Step 4: L-Serine + L-Homocysteine <=> L-Cystathionine. Reaction R01290. No gene is listed for this step.

GDP-DDmanHep biosynthesis, sedoheptulose-7P => GDP-DDmanHep (module M01028, partly present)
Step 1: Sedoheptulose 7-phosphate <=> D-glycero-alpha-D-manno-Heptose 7-phosphate (R09769, EC 5.3.1.28). Catalysed by D-sedoheptulose 7-phosphate isomerase: LPE509_00013.
Step 2: D-glycero-alpha-D-manno-Heptose 7-phosphate <=> D-glycero-alpha-D-manno-Heptose 1,7-bisphosphate. Reaction R09770. No gene is listed for this step.
Step 3: D-glycero-alpha-D-manno-Heptose 1,7-bisphosphate <=> D-glycero-alpha-D-manno-Heptose 1-phosphate. D-glycero-alpha-D-manno-Heptose 1,7-bisphosphate + H2O <=> D-glycero-alpha-D-manno-Heptose 1-phosphate + Orthophosphate (R09771, EC 3.1.3.83). Catalysed by D-glycero-D-manno-heptose 1,7-bisphosphate phosphatase: LPE509_01348.
Step 4: D-glycero-alpha-D-manno-Heptose 1-phosphate <=> GDP-D-glycero-alpha-D-manno-heptose. Reaction R09772. No gene is listed for this step.

Further reactions
3-Oxopropanoate <=> 3-Hydroxypropanoate. 3-Hydroxypropanoate + NADP+ <=> 3-Oxopropanoate + NADPH + H+ (R09289, EC 1.1.1.-). Catalysed by 3-hydroxy acid dehydrogenase / malonic semialdehyde reductase: LPE509_02935.
3-Hydroxypropionyl-CoA <=> Propenoyl-CoA. 3-Hydroxypropionyl-CoA <=> Propenoyl-CoA + H2O (R03045, EC 4.2.1.17). Catalysed by 3-hydroxyacyl-CoA dehydrogenase / enoyl-CoA hydratase / 3-hydroxybutyryl-CoA epimerase: LPE509_01600.
Propanoyl-CoA <=> (S)-Methylmalonyl-CoA. ATP + Propanoyl-CoA + HCO3- <=> ADP + Orthophosphate + (S)-Methylmalonyl-CoA (R01859, EC 6.4.1.3). Catalysed by propionyl-CoA carboxylase beta subunit: LPE509_00868.
4-Hydroxy-2-oxopentanoate <=> Pyruvate + Acetaldehyde. Acetaldehyde + Pyruvate <=> 4-Hydroxy-2-oxopentanoate (R00750, EC 4.1.3.39). Catalysed by 4-hydroxy 2-oxovalerate aldolase: LPE509_00348.
3-Oxo-OPC8-CoA <=> OPC6-CoA. OPC6-CoA + Acetyl-CoA <=> CoA + 3-Oxo-OPC8-CoA (R07891, EC 2.3.1.16). Catalysed by acetyl-CoA acyltransferase: LPE509_01850.
3-Oxo-OPC6-CoA <=> OPC4-CoA. OPC4-CoA + Acetyl-CoA <=> CoA + 3-Oxo-OPC6-CoA (R07895, EC 2.3.1.16). Catalysed by acetyl-CoA acyltransferase: LPE509_01850.
3-Oxo-OPC4-CoA <=> (+)-7-Isojasmonic acid CoA. (+)-7-Isojasmonic acid CoA + Acetyl-CoA <=> CoA + 3-Oxo-OPC4-CoA (R07899, EC 2.3.1.16). Catalysed by acetyl-CoA acyltransferase: LPE509_01850.
Acetoacetyl-CoA <=> (R)-3-Hydroxybutanoyl-CoA. (R)-3-Hydroxybutanoyl-CoA + NADP+ <=> Acetoacetyl-CoA + NADPH + H+ (R01977, EC 1.1.1.36). Catalysed by acetoacetyl-CoA reductase: LPE509_01116, LPE509_02125, LPE509_02655, LPE509_02657.
D-Erythrose 4-phosphate + Glycerone phosphate <=> Sedoheptulose 1,7-bisphosphate. Sedoheptulose 1,7-bisphosphate <=> Glycerone phosphate + D-Erythrose 4-phosphate (R01829, EC 4.1.2.13). Catalysed by fructose-bisphosphate aldolase, class I: LPE509_02750.
5'-Methylthioadenosine <=> S-Methyl-5-thio-D-ribose 1-phosphate. 5'-Methylthioadenosine + Orthophosphate <=> Adenine + S-Methyl-5-thio-D-ribose 1-phosphate (R01402, EC 2.4.2.28). Catalysed by purine-nucleoside/S-methyl-5'-thioadenosine phosphorylase / adenosine deaminase: LPE509_01874.
Uroporphyrinogen III <=> Precorrin 2. 2 S-Adenosyl-L-methionine + Uroporphyrinogen III <=> 2 S-Adenosyl-L-homocysteine + Precorrin 2 (R03194, EC 2.1.1.107). Catalysed by uroporphyrin-III C-methyltransferase: LPE509_00286.
trans-Anhydromevalonate 5-phosphate <=> Isopentenyl phosphate. trans-Anhydromevalonate 5-phosphate <=> Isopentenyl phosphate + CO2 (R12895, EC 4.1.1.126). Catalysed by flavin prenyltransferase: LPE509_00142.
5-Aminopentanoate <=> 5-Oxopentanoate. 5-Aminopentanoate + 2-Oxoglutarate <=> 5-Oxopentanoate + L-Glutamate (R02274, EC 2.6.1.48). Catalysed by 4-aminobutyrate aminotransferase / (S)-3-amino-2-methylpropionate transaminase / 5-aminovalerate transaminase: LPE509_02986.
5-Oxopentanoate <=> Glutarate. 5-Oxopentanoate + NAD+ + H2O <=> Glutarate + NADH + H+ (R02401, EC 1.2.1.20). Catalysed by succinate-semialdehyde dehydrogenase / glutarate-semialdehyde dehydrogenase: LPE509_01615.
Glutaryl-CoA <=> Crotonoyl-CoA. Glutaryl-CoA + Electron-transferring flavoprotein <=> Crotonoyl-CoA + Reduced electron-transferring flavoprotein + CO2 (R02488, EC 1.3.8.6). Catalysed by glutaryl-CoA dehydrogenase: LPE509_00461.
L-2-Aminoadipate 6-semialdehyde <=> L-2-Aminoadipate (R13037). Catalysed by L-aminoadipate-semialdehyde dehydrogenase: LPE509_01852.
2-Phosphoglycolate <=> Glycolate. 2-Phosphoglycolate + H2O <=> Glycolate + Orthophosphate (R01334, EC 3.1.3.18). Catalysed by phosphoglycolate phosphatase: LPE509_00800.
Uridine <=> alpha-D-Ribose 1-phosphate. Uridine + Orthophosphate <=> Uracil + alpha-D-Ribose 1-phosphate (R01876, EC 2.4.2.3). Catalysed by uridine phosphorylase: LPE509_01787.
1-Deoxy-D-xylulose 5-phosphate + Iminoglycine + Thiocarboxy-[sulfur-carrier protein] <=> 2-[(2R,5Z)-2-Carboxy-4-methylthiazol-5(2H)-ylidene]ethyl phosphate. 1-Deoxy-D-xylulose 5-phosphate + Iminoglycine + Thiocarboxy-[sulfur-carrier protein] <=> 2-[(2R,5Z)-2-Carboxy-4-methylthiazol-5(2H)-ylidene]ethyl phosphate + Sulfur-carrier protein + 2 H2O (R10247, EC 2.8.1.10). Catalysed by thiazole synthase: LPE509_01632.
4-Amino-5-hydroxymethyl-2-methylpyrimidine diphosphate + 2-(2-Carboxy-4-methylthiazol-5-yl)ethyl phosphate <=> Thiamin monophosphate. 4-Amino-5-hydroxymethyl-2-methylpyrimidine diphosphate + 2-(2-Carboxy-4-methylthiazol-5-yl)ethyl phosphate <=> Thiamin monophosphate + Diphosphate + CO2 (R10712, EC 2.5.1.3). Catalysed by hydroxymethylpyrimidine kinase / phosphomethylpyrimidine kinase / thiamine-phosphate diphosphorylase: LPE509_01631.
Thiamin monophosphate <=> Thiamin diphosphate. ATP + Thiamin monophosphate <=> ADP + Thiamin diphosphate (R00617, EC 2.7.4.16). Catalysed by thiamine-monophosphate kinase: LPE509_02484.
Demethylmenaquinol <=> Menaquinol. Demethylmenaquinol + S-Adenosyl-L-methionine <=> Menaquinol + S-Adenosyl-L-homocysteine (R09736, EC 2.1.1.163). Catalysed by demethylmenaquinone methyltransferase / 2-methoxy-6-polyprenyl-1,4-benzoquinol methylase: LPE509_00119.
L-Cystathionine <=> L-Homocysteine. L-Cystathionine + H2O <=> L-Homocysteine + Ammonia + Pyruvate (R01286, EC 4.4.1.13). Catalysed by cysteine-S-conjugate beta-lyase: LPE509_02323.
5-Carboxy-2-pentenoyl-CoA <=> (3S)-3-Hydroxyadipyl-CoA. 5-Carboxy-2-pentenoyl-CoA + H2O <=> (3S)-3-Hydroxyadipyl-CoA (R06942, EC 4.2.1.17). Catalysed by 3-hydroxyacyl-CoA dehydrogenase / enoyl-CoA hydratase / 3-hydroxybutyryl-CoA epimerase: LPE509_01600.
(3S)-3-Hydroxyadipyl-CoA <=> 3-Oxoadipyl-CoA. (3S)-3-Hydroxyadipyl-CoA + NAD+ <=> 3-Oxoadipyl-CoA + NADH + H+ (R06941, EC 1.1.1.157, 1.1.1.35). Catalysed by 3-hydroxybutyryl-CoA dehydrogenase: LPE509_01245; 3-hydroxyacyl-CoA dehydrogenase / enoyl-CoA hydratase / 3-hydroxybutyryl-CoA epimerase: LPE509_01600.
3-Oxoadipyl-CoA <=> Succinyl-CoA. Succinyl-CoA + Acetyl-CoA <=> CoA + 3-Oxoadipyl-CoA (R00829, EC 2.3.1.16). Catalysed by acetyl-CoA acyltransferase: LPE509_01850.
Coproporphyrin III <=> Fe-coproporphyrin III. Fe-coproporphyrin III + 2 H+ <=> Coproporphyrin III + Fe2+ (R11329, EC 4.99.1.9). Catalysed by protoporphyrin/coproporphyrin ferrochelatase: LPE509_02797.
L-Kynurenine <=> 3-Hydroxy-L-kynurenine. L-Kynurenine + Oxygen + NADPH + H+ <=> 3-Hydroxy-L-kynurenine + NADP+ + H2O (R01960, EC 1.14.13.9). Catalysed by kynurenine 3-monooxygenase: LPE509_02320.
Glycine <=> Iminoglycine. Glycine + Oxygen <=> Iminoglycine + Hydrogen peroxide (R07463, EC 1.4.3.19). Catalysed by glycine oxidase: LPE509_01634.
Oxaloacetate <=> L-Aspartate. L-Aspartate + 2-Oxoglutarate <=> Oxaloacetate + L-Glutamate (R00355, EC 2.6.1.1). Catalysed by aspartate aminotransferase: LPE509_00517, LPE509_03168.
Anthraniloyl-CoA <=> 2-Methylquinolin-4-ol. Anthraniloyl-CoA + 2 Malonyl-CoA <=> 2-Methylquinolin-4-ol + 3 CO2 + 3 CoA (R12049, EC 2.3.1.-). Catalysed by acyl carrier protein: LPE509_00860, LPE509_01807.
Indoleglycerol phosphate <=> Indole. Indoleglycerol phosphate <=> Indole + D-Glyceraldehyde 3-phosphate (R02340, EC 4.2.1.20). Catalysed by tryptophan synthase alpha chain: LPE509_01901; tryptophan synthase beta chain: LPE509_01902.
Nitric oxide <=> Nitrous oxide. 2 Nitric oxide + 2 Ferrocytochrome c + 2 H+ <=> Nitrous oxide + 2 Ferricytochrome c + H2O (R00294, EC 1.7.2.5). Catalysed by nitric oxide reductase subunit B: LPE509_00856.
Acetate <=> Acetyl-CoA. ATP + Acetate + CoA <=> AMP + Diphosphate + Acetyl-CoA (R00235, EC 6.2.1.1). Catalysed by acetyl-CoA synthetase: LPE509_03111.
Thiamin monophosphate <=> Thiamine. Thiamin monophosphate + H2O <=> Thiamine + Orthophosphate (R02135, EC 3.1.3.100). Catalysed by ribosome biogenesis GTPase / thiamine phosphate phosphatase: LPE509_00280.
Thiamine <=> Thiamin diphosphate. ATP + Thiamine <=> AMP + Thiamin diphosphate (R00619, EC 2.7.6.2). Catalysed by thiamine pyrophosphokinase: LPE509_00561.
Pyridoxal phosphate <=> 4-Amino-2-methyl-5-(phosphooxymethyl)pyrimidine. Pyridoxal phosphate + L-Histidine <=> 4-Amino-2-methyl-5-(phosphooxymethyl)pyrimidine (R10686). Catalysed by pyrimidine precursor biosynthesis enzyme: LPE509_01635.
7,8-Dihydroneopterin 3'-triphosphate <=> 6-Pyruvoyltetrahydropterin. 7,8-Dihydroneopterin 3'-triphosphate <=> 6-Pyruvoyltetrahydropterin + Triphosphate (R04286, EC 4.2.3.12). Catalysed by 6-pyruvoyltetrahydropterin/6-carboxytetrahydropterin synthase: LPE509_00161.
Ammonia <=> L-Glutamine. ATP + L-Glutamate + Ammonia <=> ADP + Orthophosphate + L-Glutamine (R00253, EC 6.3.1.2). Catalysed by glutamine synthetase: LPE509_00838, LPE509_01839.
(2R)-3-Sulfolactate <=> 3-Sulfopyruvate. (2R)-3-Sulfolactate + NAD+ <=> 3-Sulfopyruvate + NADH + H+ (R07136, EC 1.1.1.37). Catalysed by malate dehydrogenase: LPE509_00733.
N-Acetylornithine <=> L-Ornithine. N-Acetylornithine + H2O <=> Acetate + L-Ornithine (R00669, EC 3.5.1.16). Catalysed by acetylornithine deacetylase: LPE509_02003.
Sedoheptulose 7-phosphate <=> D-glycero-beta-D-manno-Heptose 7-phosphate (R05645, EC 5.3.1.28). Catalysed by D-sedoheptulose 7-phosphate isomerase: LPE509_00013.
D-glycero-beta-D-manno-Heptose 1,7-bisphosphate <=> D-glycero-beta-D-manno-Heptose 1-phosphate. D-glycero-beta-D-manno-Heptose 1,7-bisphosphate + H2O <=> D-glycero-beta-D-manno-Heptose 1-phosphate + Orthophosphate (R05647, EC 3.1.3.82). Catalysed by D-glycero-D-manno-heptose 1,7-bisphosphate phosphatase: LPE509_01348.
3-Oxopropanoate <=> Acetyl-CoA. 3-Oxopropanoate + CoA + NAD+ <=> Acetyl-CoA + CO2 + NADH + H+ (R00705, EC 1.2.1.18, 1.2.1.27). Catalysed by malonate-semialdehyde dehydrogenase (acetylating) / methylmalonate-semialdehyde dehydrogenase: LPE509_03109.
3-Oxopropanoate <=> Acetyl-CoA. 3-Oxopropanoate + CoA + NADP+ <=> Acetyl-CoA + CO2 + NADPH + H+ (R00706, EC 1.2.1.18). Catalysed by malonate-semialdehyde dehydrogenase (acetylating) / methylmalonate-semialdehyde dehydrogenase: LPE509_03109.
O-Phospho-L-homoserine <=> L-Threonine. O-Phospho-L-homoserine + H2O <=> L-Threonine + Orthophosphate (R01466, EC 4.2.3.1). Catalysed by threonine synthase: LPE509_01553.
L-Serine <=> Pyruvate. L-Serine <=> Pyruvate + Ammonia (R00220, EC 4.3.1.17). Catalysed by L-serine dehydratase: LPE509_02424.
8-Amino-7-(carboxyamino)nonanoate <=> Dethiobiotin. 8-Amino-7-(carboxyamino)nonanoate + ATP <=> Dethiobiotin + ADP + Orthophosphate (R12934, EC 6.3.3.3). Catalysed by dethiobiotin synthetase: LPE509_01726.
CDP-4-dehydro-6-deoxy-D-glucose <=> CDP-4-dehydro-3,6-dideoxy-D-glucose. CDP-4-dehydro-3,6-dideoxy-D-glucose + NAD+ + H2O <=> CDP-4-dehydro-6-deoxy-D-glucose + NADH + H+ (R03391, EC 1.17.1.1). Catalysed by CDP-4-dehydro-6-deoxyglucose reductase, E3: LPE509_00079.
CDP-4-dehydro-6-deoxy-D-glucose <=> CDP-4-dehydro-3,6-dideoxy-D-glucose. CDP-4-dehydro-3,6-dideoxy-D-glucose + NADP+ + H2O <=> CDP-4-dehydro-6-deoxy-D-glucose + NADPH + H+ (R03392, EC 1.17.1.1). Catalysed by CDP-4-dehydro-6-deoxyglucose reductase, E3: LPE509_00079.
UDP-2-acetamido-2-deoxy-alpha-D-ribo-hex-3-uluronate <=> UDP-2-acetamido-3-amino-2,3-dideoxy-alpha-D-glucuronate. UDP-2-acetamido-2-deoxy-alpha-D-ribo-hex-3-uluronate + L-Glutamate <=> UDP-2-acetamido-3-amino-2,3-dideoxy-alpha-D-glucuronate + 2-Oxoglutarate (R10141, EC 2.6.1.98). Catalysed by UDP-2-acetamido-2-deoxy-ribo-hexuluronate aminotransferase: LPE509_01779.
1D-myo-Inositol 3-phosphate <=> myo-Inositol. 1D-myo-Inositol 3-phosphate + H2O <=> myo-Inositol + Orthophosphate (R01187, EC 3.1.3.25). Catalysed by myo-inositol-1(or 4)-monophosphatase: LPE509_01442.
L-Arginine <=> Agmatine. L-Arginine <=> Agmatine + CO2 (R00566, EC 4.1.1.19). Catalysed by arginine decarboxylase: LPE509_03241.
(S)-Malate <=> Pyruvate + CO2. (S)-Malate + NADP+ <=> Pyruvate + CO2 + NADPH + H+ (R00216, EC 1.1.1.40). Catalysed by malate dehydrogenase (oxaloacetate-decarboxylating)(NADP+): LPE509_02564.
1-Acyl-sn-glycerol 3-phosphate <=> Phosphatidate. Phosphatidate + CoA <=> 1-Acyl-sn-glycerol 3-phosphate + Acyl-CoA (R02241, EC 2.3.1.51). Catalysed by 1-acyl-sn-glycerol-3-phosphate acyltransferase: LPE509_02666.
(S)-1-Pyrroline-5-carboxylate <=> L-Proline. L-Proline + NAD+ <=> (S)-1-Pyrroline-5-carboxylate + NADH + H+ (R01248, EC 1.5.1.2). Catalysed by pyrroline-5-carboxylate reductase: LPE509_01165.
3-Phosphonooxypyruvate <=> O-Phospho-L-serine. O-Phospho-L-serine + 2-Oxoglutarate <=> 3-Phosphonooxypyruvate + L-Glutamate (R04173, EC 2.6.1.52). Catalysed by phosphoserine aminotransferase: LPE509_01785.
Prephenate <=> Phenylpyruvate. Prephenate <=> Phenylpyruvate + H2O + CO2 (R01373, EC 4.2.1.51). Catalysed by prephenate dehydratase: LPE509_00519.
Phenylpyruvate <=> L-Phenylalanine. L-Phenylalanine + 2-Oxoglutarate <=> Phenylpyruvate + L-Glutamate (R00694, EC 2.6.1.1, 2.6.1.9). Catalysed by aspartate aminotransferase: LPE509_00517, LPE509_03168; histidinol-phosphate aminotransferase: LPE509_01184, LPE509_01968.
alpha-D-Glucose 6-phosphate <=> D-Glucose 1-phosphate. D-Glucose 1-phosphate <=> alpha-D-Glucose 6-phosphate (R00959, EC 5.4.2.2). Catalysed by phosphomannomutase / phosphoglucomutase: LPE509_00575.
N5-Citryl-D-ornithine + Citrate <=> Staphyloferrin A. N5-Citryl-D-ornithine + Citrate + ATP <=> Staphyloferrin A + AMP + Diphosphate (R12354, EC 6.3.2.57). Catalysed by staphyloferrin A synthase: LPE509_01881.
L-Arogenate <=> L-Phenylalanine. L-Arogenate <=> L-Phenylalanine + H2O + CO2 (R00691, EC 4.2.1.51). Catalysed by prephenate dehydratase: LPE509_00519.
O-Acetyl-L-serine + Hydrogen sulfide <=> L-Cysteine. O-Acetyl-L-serine + Hydrogen sulfide <=> L-Cysteine + Acetate (R00897, EC 2.5.1.47). Catalysed by cysteine synthase: LPE509_00054.
Sphingosine 1-phosphate <=> Ethanolamine phosphate. Sphingosine 1-phosphate <=> Ethanolamine phosphate + Hexadecenal (R06516, EC 4.1.2.27). Catalysed by sphinganine-1-phosphate aldolase: LPE509_00922.
Betaine aldehyde <=> Betaine. Betaine aldehyde + NAD+ + H2O <=> Betaine + NADH + 2 H+ (R02565, EC 1.2.1.8). Catalysed by betaine-aldehyde dehydrogenase: LPE509_02987.
Betaine aldehyde <=> Betaine. Betaine aldehyde + NADP+ + H2O <=> Betaine + NADPH + 2 H+ (R02566, EC 1.2.1.8). Catalysed by betaine-aldehyde dehydrogenase: LPE509_02987.
D-Glucose 1-phosphate <=> D-Glucose 6-phosphate (R08639, EC 5.4.2.2). Catalysed by phosphomannomutase / phosphoglucomutase: LPE509_00575.
Hexadecanoic acid <=> Palmitoyl-CoA. ATP + Hexadecanoic acid + CoA <=> AMP + Palmitoyl-CoA + Diphosphate (R01280, EC 6.2.1.3). Catalysed by long-chain-fatty-acid---CoA ligase: LPE509_00865, LPE509_01648, LPE509_02046, LPE509_02255.
Ubiquinone + NADH + H+ => Ubiquinol + NAD+. Ubiquinone + NADH + H+ + 4 H+ <=> Ubiquinol + NAD+ + 4 H+ (R11945, EC 7.1.1.2). Catalysed by NADH-quinone oxidoreductase subunit A: LPE509_00240; NADH-quinone oxidoreductase subunit B: LPE509_00242; NADH-quinone oxidoreductase subunit C: LPE509_00243; NADH-quinone oxidoreductase subunit D: LPE509_00244; NADH-quinone oxidoreductase subunit E: LPE509_00245; NADH-quinone oxidoreductase subunit F: LPE509_00246; NADH-quinone oxidoreductase subunit G: LPE509_00247; NADH-quinone oxidoreductase subunit H: LPE509_00248; NADH-quinone oxidoreductase subunit I: LPE509_00249; NADH-quinone oxidoreductase subunit J: LPE509_00250; NADH-quinone oxidoreductase subunit K: LPE509_00251; NADH-quinone oxidoreductase subunit L: LPE509_00252; NADH-quinone oxidoreductase subunit M: LPE509_00253; NADH-quinone oxidoreductase subunit N: LPE509_00254.
D-Ribose 5-phosphate <=> 5-Phospho-alpha-D-ribose 1-diphosphate. ATP + D-Ribose 5-phosphate <=> AMP + 5-Phospho-alpha-D-ribose 1-diphosphate (R01049, EC 2.7.6.1). Catalysed by ribose-phosphate pyrophosphokinase: LPE509_01086, LPE509_02167, LPE509_02672.
2-Oxoadipate <=> Glutaryl-CoA. 2-Oxoadipate + CoA + NAD+ <=> Glutaryl-CoA + CO2 + NADH + H+ (R01933, EC 1.2.1.-). Catalysed by dihydrolipoyl dehydrogenase: LPE509_01700; 2-oxoglutarate dehydrogenase E2 component (dihydrolipoamide succinyltransferase): LPE509_02681.
Malonyl-[acyl-carrier protein] + Hexadecanoyl-[acp] <=> 3-Oxostearoyl-[acp]. Hexadecanoyl-[acp] + Malonyl-[acyl-carrier protein] <=> 3-Oxostearoyl-[acp] + Acyl-carrier protein + CO2 (R07762, EC 2.3.1.179, 2.3.1.41). Catalysed by 3-oxoacyl-[acyl-carrier-protein] synthase I: LPE509_02872, LPE509_02873; 3-oxoacyl-[acyl-carrier-protein] synthase II: LPE509_01248, LPE509_01806, LPE509_03137.
3-Oxostearoyl-[acp] <=> (3R)-3-Hydroxyoctadecanoyl-[acyl-carrier protein]. 3-Oxostearoyl-[acp] + NADPH + H+ <=> (3R)-3-Hydroxyoctadecanoyl-[acyl-carrier protein] + NADP+ (R07763, EC 1.1.1.100). Catalysed by 3-oxoacyl-[acyl-carrier protein] reductase: LPE509_00863, LPE509_01808.
(3R)-3-Hydroxyoctadecanoyl-[acyl-carrier protein] <=> (2E)-Octadecenoyl-[acp]. (3R)-3-Hydroxyoctadecanoyl-[acyl-carrier protein] <=> (2E)-Octadecenoyl-[acp] + H2O (R07764, EC 2.3.1.-, 4.2.1.-). Catalysed by 3-hydroxyacyl-[acyl-carrier-protein] dehydratase: LPE509_02707.
(2E)-Octadecenoyl-[acp] <=> Octadecanoyl-[acyl-carrier protein]. (2E)-Octadecenoyl-[acp] + NADH + H+ <=> Octadecanoyl-[acyl-carrier protein] + NAD+ (R07765, EC 1.3.1.9). Catalysed by enoyl-[acyl-carrier protein] reductase I: LPE509_01101, LPE509_01331.
Retinol <=> Retinal. Retinol + NAD+ <=> Retinal + NADH + H+ (R02124, EC 1.1.1.1). Catalysed by alcohol dehydrogenase, propanol-preferring: LPE509_00567.
CoA <=> Acyl-carrier protein. CoA + Apo-[acyl-carrier protein] <=> Adenosine 3',5'-bisphosphate + Acyl-carrier protein (R01625, EC 2.7.8.-). Catalysed by 4'-phosphopantetheinyl transferase: LPE509_02430.
Acetoacetyl-CoA <=> Acetoacetate. ATP + Acetoacetate + CoA <=> AMP + Diphosphate + Acetoacetyl-CoA (R01357, EC 6.2.1.16). Catalysed by acetoacetyl-CoA synthetase: LPE509_01356.
Acetoacetyl-CoA <=> (S)-3-Hydroxybutanoyl-CoA. (S)-3-Hydroxybutanoyl-CoA + NADP+ <=> Acetoacetyl-CoA + NADPH + H+ (R01976, EC 1.1.1.157). Catalysed by 3-hydroxybutyryl-CoA dehydrogenase: LPE509_01245.
(S)-3-Hydroxybutanoyl-CoA <=> (R)-3-Hydroxybutanoyl-CoA (R03276, EC 5.1.2.3). Catalysed by 3-hydroxyacyl-CoA dehydrogenase / enoyl-CoA hydratase / 3-hydroxybutyryl-CoA epimerase: LPE509_01600.
(R)-3-Hydroxybutanoyl-CoA <=> Poly-beta-hydroxybutyrate. n (R)-3-Hydroxybutanoyl-CoA <=> Poly-beta-hydroxybutyrate + n CoA (R04254, EC 2.3.1.304). Catalysed by poly[(R)-3-hydroxyalkanoate] polymerase subunit PhaC: LPE509_00830, LPE509_01098, LPE509_02083, LPE509_02126, LPE509_02623.
3-Oxopropanoate <=> beta-Alanine. beta-Alanine + 2-Oxoglutarate <=> 3-Oxopropanoate + L-Glutamate (R00908, EC 2.6.1.19). Catalysed by 4-aminobutyrate aminotransferase / (S)-3-amino-2-methylpropionate transaminase / 5-aminovalerate transaminase: LPE509_02986.
Propanoyl-CoA <=> Propanoyl phosphate. Propanoyl-CoA + Orthophosphate <=> Propanoyl phosphate + CoA (R00921, EC 2.3.1.8). Catalysed by phosphate acetyltransferase: LPE509_00829, LPE509_01099.
Propanoyl-CoA <=> 2-Methylacetoacetyl-CoA. Propanoyl-CoA + Acetyl-CoA <=> CoA + 2-Methylacetoacetyl-CoA (R00927, EC 2.3.1.16). Catalysed by acetyl-CoA acyltransferase: LPE509_01850.
Propanoyl-CoA <=> Enzyme N6-(S-propyldihydrolipoyl)lysine. Propanoyl-CoA + Enzyme N6-(dihydrolipoyl)lysine <=> CoA + Enzyme N6-(S-propyldihydrolipoyl)lysine (R10998, EC 2.3.1.168). Catalysed by 2-oxoisovalerate dehydrogenase E2 component (dihydrolipoyl transacylase): LPE509_01641.
L-Glutamate <=> L-Glutamine. L-Glutamine + H2O <=> L-Glutamate + Ammonia (R00256, EC 3.5.1.2, 6.3.5.5). Catalysed by glutaminase: LPE509_02984; carbamoyl-phosphate synthase large subunit: LPE509_00409; carbamoyl-phosphate synthase small subunit: LPE509_01157; phosphoribosylformylglycinamidine synthase subunit PurQ / glutaminase: LPE509_01518.
L-Glutamate <=> D-Glutamate (R00260, EC 5.1.1.3). Catalysed by glutamate racemase: LPE509_00783.
